SRR9220403.asm1 (Gibbons-Lab/2021_microbiome_course_data): Sulfur metabolism
Organism: an organism or community that the file does not name
4 reactions and 5 genes.
The model file names no subsystems; reactions are grouped by the subsystem or pathway that their identifiers have in BiGG, VMH, KEGG or MetaCyc, so a group may be only a fragment of its pathway.

reaction | equation | compartment | EC | gene rule | PMID
Adenosine 5'-phosphosulfate reductase; | Adenosine 5'-phosphosulfate + Reduced thioredoxin → AMP + 2 H+ + Sulfite + Oxidized thioredoxin | cytosol | 1.8.4.10 | k141_209_16 or k141_282_16 or k141_858_63 | -
Adenosine 5  phosphosulfate reductase | Adenosine 5'-phosphosulfate + Glutaredoxin (reduced) → AMP + Glutaredoxin (oxidized) + 2 H+ + Sulfite | cytosol | - | k141_875_53 | -
FMNH2 dependent monooxygenase  pentanesulfonate | Reduced FMN + O2 + Pentanesulfonate → FMN C17H19N4O9P + H2O + H+ + Pentanal + Sulfite | cytosol | - | k141_54_27 | -
FMNH2 dependent monooxygenase | Reduced FMN + O2 + Taurine → Aminoacetaldehyde + FMN C17H19N4O9P + H2O + H+ + Sulfite | cytosol | - | k141_54_27 | -